Citrate cycle (TCA cycle) in Geobacter sulfurreducens PCA
Subsystem of KBase model GCF_000007985.2, a genome-scale metabolic model of Geobacter sulfurreducens PCA. It holds 11 reactions and 12 genes.
The model file names no subsystems; reactions are grouped by the subsystem or pathway that their identifiers have in BiGG, VMH, KEGG or MetaCyc, so a group may be only a fragment of its pathway.

1. (S)-malate:NAD+ oxidoreductase, EC 1.1.1.299, 1.1.1.37
   NAD + L-Malate <=> NADH + Oxaloacetate + H+  (cytosol)
   Genes: GSU1466

2. acetyl-CoA:oxaloacetate C-acetyltransferase (thioester-hydrolysing), EC 2.3.3.1, 2.3.3.16, 2.3.3.3
   H2O + Acetyl-CoA + Oxaloacetate => CoA + H+ + Citrate  (cytosol)
   Genes: GSU1106

3. citrate hydro-lyase (cis-aconitate-forming), EC 4.2.1.3, 4.2.1.4
   Citrate <=> H2O + cis-Aconitate  (cytosol)
   Genes: GSU1660 or (GSU2445 and GSU0846)

4. isocitrate hydro-lyase (cis-aconitate-forming), EC 4.2.1.3
   Isocitrate <=> H2O + cis-Aconitate  (cytosol)
   Genes: GSU1660 or (GSU2445 and GSU0846)

5. Succinate:CoA ligase (ADP-forming), EC 6.2.1.5
   ATP + CoA + Succinate <=> ADP + Phosphate + Succinyl-CoA  (cytosol)
   Genes: GSU1059 and GSU1058

6. succinyl-CoA:enzyme N6-(dihydrolipoyl)lysine S-succinyltransferase, EC 2.3.1.61
   Succinyl-CoA + Dihydrolipoamide <=> CoA + S-Succinyldihydrolipoamide  (cytosol)
   Genes: GSU2448

7. 3-Carboxy-1-hydroxypropyl-ThPP:lipoamde, EC 1.2.4.2
   Lipoamide + 3-Carboxy-1-hydroxypropyl-ThPP <=> TPP + S-Succinyldihydrolipoamide  (cytosol)
   Genes: GSU2449

8. 2-Oxoglutarate:Thiamin diphosphate 2-oxidoreductase(decarboxylating, EC 1.2.4.2
   2-Oxoglutarate + TPP + H+ => CO2 + 3-Carboxy-1-hydroxypropyl-ThPP  (cytosol)
   Genes: GSU2449

9. (S)-malate hydro-lyase (fumarate-forming), EC 4.2.1.2
   L-Malate <=> H2O + Fumarate  (cytosol)
   Genes: GSU0994 or GSU0479

10. Isocitrate:NADP+ oxidoreductase (decarboxylating), EC 1.1.1.42
   NADP + Isocitrate <=> NADPH + H+ + Oxalosuccinate  (cytosol)
   Genes: GSU1465

11. oxalosuccinate carboxy-lyase (2-oxoglutarate-forming), EC 1.1.1.42, 4.1.1.-
   H+ + Oxalosuccinate => CO2 + 2-Oxoglutarate  (cytosol)
   Genes: GSU1465